One subsystem of 1055531.3 (emmamglass/PATHGENN), a genome-scale metabolic model of Helicobacter pylori Aklavik117: 18 reactions and 18 genes.
The model file names no subsystems; reactions are grouped by the subsystem or pathway that their identifiers have in BiGG, VMH, KEGG or MetaCyc, so a group may be only a fragment of its pathway.
The model names genes by KEGG entries, such as hpya:HPAKL117_04935. These are probably homologs, not this organism's own genes.

1. Phosphoglycerate Dehydrogenase, EC 1.1.1.95
   NAD + 3-Phosphoglycerate ⇌ NADH + 3-Phosphonooxypyruvate + H+  (cytosol)
   Genes: hpya:HPAKL117_04935

2. Creatine amidinohydrolase, EC 3.5.3.3
   Creatine + H2O → Urea + Sarcosine  (cytosol)
   Genes: djj:COP05_06865 or mamo:A6B35_32655

3. D-Glycerate Dehydrogenase, EC 1.1.1.26, 1.1.1.29, 1.1.1.81
   Glycerate + NAD ⇌ Hydroxypyruvate + NADH + H+  (cytosol)
   Genes: hpya:HPAKL117_00465

4. Serine--Glyoxylate Aminotransferase, EC 2.6.1.45
   Glyoxalate + L-Serine ⇌ Glycine + Hydroxypyruvate  (cytosol)
   Genes: psyc:DABAL43B_1131

5. 5,10-Methylenetetrahydrofolate:glycine hydroxymethyltransferase, EC 2.1.2.1
   L-Serine + Tetrahydrofolate ⇌ Glycine + H2O + 5-10-Methylenetetrahydrofolate  (cytosol)
   Genes: hpya:HPAKL117_00915 or rto:RTO_23720

6. Glycine Transaminase, EC 2.6.1.4, 2.6.1.44
   L-Glutamate + Glyoxalate ⇌ 2-Oxoglutarate + Glycine  (cytosol)
   Genes: psyc:DABAL43B_1131

7. Serine--Pyruvate Aminotransferase, EC 2.6.1.51
   Pyruvate + L-Serine ⇌ L-Alanine + Hydroxypyruvate  (cytosol)
   Genes: psyc:DABAL43B_1131

8. Aspartate Kinase, EC 2.7.2.4
   ATP + L-Aspartate ⇌ ADP + 4-Phospho-L-aspartate  (cytosol)
   Genes: hpya:HPAKL117_05820

9. Aspartate-Semialdehyde Dehydrogenase, EC 1.2.1.11
   4-Phospho-L-aspartate + NADPH + H+ ⇌ L-Aspartate4-semialdehyde + NADP + Phosphate  (cytosol)
   Genes: kci:CKCE_0405 or hpya:HPAKL117_05630

10. Homoserine Dehydrogenase, EC 1.1.1.3
   L-Homoserine + NAD ⇌ NADH + H+ + L-Aspartate4-semialdehyde  (cytosol)
   Genes: hpya:HPAKL117_03940

11. Homoserine Dehydrogenase, EC 1.1.1.3
   NADP + L-Homoserine ⇌ NADPH + H+ + L-Aspartate4-semialdehyde  (cytosol)
   Genes: hpya:HPAKL117_03940

12. ATP:L-homoserine O-phosphotransferase, EC 2.7.1.39
   ATP + L-Homoserine → ADP + H+ + O-Phospho-L-homoserine  (cytosol)
   Genes: hef:HPF16_0401

13. O-Phospho-L-homoserine phospho-lyase (adding water), EC 4.2.3.1, 4.2.99.2
   O-Phospho-L-homoserine + H2O → L-Threonine + Phosphate  (cytosol)
   Genes: hpya:HPAKL117_00475

14. Threonine Aldolase, EC 4.1.2.5
   L-Threonine → Glycine + Acetaldehyde  (cytosol)

15. L-O-Phosphoserine phosphohydrolase, EC 3.1.3.3
   phosphoserine + H2O → Phosphate + L-Serine  (cytosol)
   Genes: hpya:HPAKL117_03090

16. Tryptophan Synthase, EC 4.2.1.20
   L-Serine + Indoleglycerol phosphate ⇌ H2O + L-Tryptophan + Glyceraldehyde3-phosphate  (cytosol)
   Genes: hpya:HPAKL117_06070 or hpya:HPAKL117_06065

17. L-Serine Ammonia-Lyase, EC 4.2.1.13, 4.3.1.17, 4.3.1.19
   L-Serine → NH3 + Pyruvate  (cytosol)
   Genes: hpya:HPAKL117_00640

18. Cdp-Diacylglycerol:L-Serine 3-Phosphatidyltransferase, EC 2.7.8.8
   L-Serine + CDP-diacylglycerol ⇌ CMP + H+ + ps_BS  (cytosol)
   Genes: hhr:HPSH417_01885

Genes: hpya:HPAKL117_04935, djj:COP05_06865, mamo:A6B35_32655, hpya:HPAKL117_00915, rto:RTO_23720, kci:CKCE_0405, hpya:HPAKL117_05630, hpya:HPAKL117_00465, hpya:HPAKL117_06070, hpya:HPAKL117_06065, hpya:HPAKL117_00475, hpya:HPAKL117_05820, hpya:HPAKL117_03940, hef:HPF16_0401, hpya:HPAKL117_00640, hhr:HPSH417_01885, hpya:HPAKL117_03090, psyc:DABAL43B_1131

Subsystem: Glycine, serine and threonine metabolism